Clostridioides_9 (cgj-tang/MAMBO_MCMC_run): Fructose and mannose metabolism
Organism: an organism or community that the file does not name
5 reactions and 8 genes.
The model file names no subsystems; reactions are grouped by the subsystem or pathway that their identifiers have in BiGG, VMH, KEGG or MetaCyc, so a group may be only a fragment of its pathway.

1. ATP:D-fructose-1-phosphate 6-phosphotransferase (rxn01492_c0), EC 2.7.1.56
   ATP + D-fructose-1-phosphate ⇌ ADP + D-fructose-1,6-bisphosphate  (cytosol_0)
   Genes: (kb|g.3022.peg.2495) and ((kb|g.3022.peg.2510) or (kb|g.3022.peg.1966))

2. D-sorbitol-6-phosphate:NAD 2-oxidoreductase (rxn03886_c0), EC 1.1.1.140
   NAD + Sorbitol 6-phosphate ⇌ NADH + H+ + D-fructose-6-phosphate  (cytosol_0)
   Genes: kb|g.3022.peg.1701

3. D-Fructose 1-phosphate D-glyceraldehyde-3-phosphate-lyase (rxn01870_c0), EC 4.1.2.13
   D-fructose-1-phosphate ⇌ Glycerone-phosphate + D-Glyceraldehyde  (cytosol_0)
   Genes: (kb|g.3022.peg.3840) or (kb|g.3022.peg.2398)

4. D-Mannose 6-phosphate 1,6-phosphomutase (rxn01329_c0), EC 5.4.2.8
   D-mannose-6-phosphate ⇌ D-Mannose1-phosphate  (cytosol_0)
   Genes: kb|g.3022.peg.2913

5. GDP:D-mannose-1-phosphate guanylyltransferase (rxn00640_c0), EC 2.7.7.22
   GDP + D-Mannose1-phosphate ⇌ Phosphate + H+ + GDP-mannose  (cytosol_0)
   Genes: kb|g.3022.peg.2675

Genes: kb|g.3022.peg.2495, kb|g.3022.peg.2510, kb|g.3022.peg.1966, kb|g.3022.peg.2675, kb|g.3022.peg.1701, kb|g.3022.peg.3840, kb|g.3022.peg.2398, kb|g.3022.peg.2913